One subsystem of Path2Models BMID000000142820, a genome-scale metabolic model of Thalassolituus oleivorans MIL-1: 1 reaction and 1 gene.
The model assigns no subsystems; reactions are grouped by the KEGG pathway of their KEGG reaction, so a group may be only a fragment of its pathway. Arrows are two-way because the pipeline did not curate directions.

1. delta2-isopentenyl-diphosphate:tRNA isopentenyltransferase, EC 2.5.1.75, 2.5.1.8
   Dimethylallyl diphosphate + polynucleotide <-> diphosphate(3-) + tRNA containing 6-isopentenyladenosine  (intracellular)
   Genes: miaA [TOL_3026]

Subsystem: Zeatin biosynthesis